One subsystem of output (mishakula-group/BioEMMA_article), a genome-scale metabolic model of an organism or community that the file does not name: 8 reactions and 10 genes.

reaction | equation | compartment | EC | gene rule | PMID
ubiquinol oxidase | 4 H+ [cytosol] + O2 [cytosol] + 2 Ubiquinol-8 [cytosol] => 2 H2O [cytosol] + 4 H+ [extracellular space] + 2 Ubiquinone-8 [cytosol] | several | 7.1.1.7 | (BJKHBEAE_00424 or BJKHBEAE_03633) and (BJKHBEAE_00425 or BJKHBEAE_03634) | -
fumarate reductase | Fumarate + Menaquinol 8 => Succinate + Menaquinone 8 | cytosol | 1.3.5.1 | (BJKHBEAE_01130 or BJKHBEAE_01844 or BJKHBEAE_01845 or BJKHBEAE_03643) and BJKHBEAE_01842 and BJKHBEAE_01843 | -
fumarate reductase complex (i.e. FRD, involved in anaerobic respiration, repressed in aerobic respiration) | Succinate + Ubiquinone-8 => Fumarate + Ubiquinol-8 | cytosol | 1.3.5.1 | (BJKHBEAE_01130 or BJKHBEAE_01844 or BJKHBEAE_01845 or BJKHBEAE_03643) and BJKHBEAE_01842 and BJKHBEAE_01843 | -
fumarate reductase | Fumarate + 2-Demethylmenaquinol 8 => Succinate + 2-Demethylmenaquinone 8 | cytosol | 1.3.5.1 | (BJKHBEAE_01130 or BJKHBEAE_01844 or BJKHBEAE_01845 or BJKHBEAE_03643) and BJKHBEAE_01842 and BJKHBEAE_01843 | -
Succinic dehydrogenase | Succinate + Ubiquinone-6 => Fumarate + Ubiquinol-6 | cytosol | 1.3.5.1 | (BJKHBEAE_01130 or BJKHBEAE_01844 or BJKHBEAE_01845 or BJKHBEAE_03643) and BJKHBEAE_01842 and BJKHBEAE_01843 | -
fumarate reductase | Fumarate + Menaquinol6 => Succinate + Menaquinone6 | cytosol | 1.3.5.1 | (BJKHBEAE_01130 or BJKHBEAE_01844 or BJKHBEAE_01845 or BJKHBEAE_03643) and BJKHBEAE_01842 and BJKHBEAE_01843 | -
succinate dehydrogenase (menaquinol 7:0 proton) | Fumarate [cytosol] + mql7 [extracellular space] <=> Succinate [cytosol] + Menaquinone 7 [extracellular space] | several | 1.3.5.1 | (BJKHBEAE_01130 or BJKHBEAE_01844 or BJKHBEAE_01845 or BJKHBEAE_03643) and BJKHBEAE_01842 and BJKHBEAE_01843 | -
succinate dehydrogenase (methylmenaquinol 7: 0proton) | Fumarate [cytosol] + methymenaquinol 7 [extracellular space] => Succinate [cytosol] + methylmenaquinone 7 [extracellular space] | several | 1.3.5.1 | (BJKHBEAE_01130 or BJKHBEAE_01844 or BJKHBEAE_01845 or BJKHBEAE_03643) and BJKHBEAE_01842 and BJKHBEAE_01843 | -

Subsystem: succinate to cytochrome bd oxidase electron transfer